Histidine metabolism in Homo sapiens
Subsystem of FastCoreTest (opencobra/cobratoolbox), a genome-scale metabolic model of Homo sapiens. It holds 10 reactions and 15 genes.

1. histidase (HISD), EC 4.3.1.3
   L-histidine -> Ammonium + Urocanate  (cytosol)
   Genes: HAL
   Evidence: PMID 8530107

2. Urocanase (URCN), EC 4.2.1.49
   H2O + Urocanate -> 4-Imidazolone-5-propanoate  (cytosol)
   Genes: UROC1

3. Imidazolonepropionase (IZPN), EC 3.5.2, 3.5.2.7
   H2O + 4-Imidazolone-5-propanoate -> H+ + N-Formimidoyl-L-glutamate  (cytosol)
   Genes: AMDHD1

4. Glutamate formimidoyltransferase (GluForTx), EC 2.1.2.5
   H+ + 5,6,7,8-Tetrahydrofolate + N-Formimidoyl-L-glutamate -> L-glutamate(1-) + 5-Formiminotetrahydrofolate  (cytosol)
   Genes: (FTCD) or (FTCD)
   Evidence: PMID 12815595

5. histidine decarboxylase (HISDC), EC 4.1.1.28
   H+ + L-histidine -> CO2 + histamium  (cytosol)
   Genes: (DDC) or (HDC)
   Evidence: PMID 14466899

6. S-Adenosyl-L-methionine:histamine N-tele-methyltransferase (SAMHISTA), EC 2.1.1.8
   S-Adenosyl-L-methionine + histamium -> H+ + S-Adenosyl-L-homocysteine + N(tele)-methylhistaminium  (cytosol)
   Genes: HNMT
   Evidence: PMID 7943261

7. N-Methylhistamine:oxygen oxidoreductase (deaminating) (MHISOR), EC 1.4.3.4
   H2O + O2 + N(tele)-methylhistaminium -> Hydrogen peroxide + Ammonium + 1-methylimidazole-4-acetaldehyde  (cytosol)
   Genes: (AOC1) or (AOC2) or (AOC3) or (AOC2)
   Evidence: PMID 12072962, 15035803, 8920635, 9653080

8. 3-Methylimidazole acetaldehyde:NAD+ oxidoreductase (MACOXO), EC 1.2.1.5
   H2O + NAD+ + 1-methylimidazole-4-acetaldehyde -> 2 H+ + NADH + 3-Methylimidazoleacetic acid  (cytosol)
   Genes: (ALDH3A1) or (ALDH3B1) or (MAOB) or (ALDH3B2) or (ALDH1A3)
   Evidence: PMID 10344773
   Note: SAB added 2 h to balance--not certain

9. RE3629 (RE3629C)
   Acetyl-CoA + S-[2-carboxy-1-(1 H-imidazol-4-yl)ethyl]-L-cysteine -> H+ + CoA + N-acetyl-S-[2-carboxy-1-(1 H-imidazol-4-yl)ethyl]-L-cysteine  (cytosol)
   Evidence: PMID 11669511, 8898873

10. RE3630 (RE3630C)
   H2O + N-acetyl-S-[2-carboxy-1-(1 H-imidazol-4-yl)ethyl]-L-cysteine <-> acetate + S-[2-carboxy-1-(1 H-imidazol-4-yl)ethyl]-L-cysteine  (cytosol)
   Evidence: PMID 11669511, 8898873